One subsystem of 1232659.5 (emmamglass/PATHGENN), a genome-scale metabolic model of Haemophilus influenzae 2019: 5 reactions and 6 genes.
The model file names no subsystems; reactions are grouped by the subsystem or pathway that their identifiers have in BiGG, VMH, KEGG or MetaCyc, so a group may be only a fragment of its pathway.
Gene identifiers with a prefix, such as lagg:B0E33_10030, appear to be sequence matches in KEGG and can belong to other species.

- Indole-3-acetamide + H2O -> Indoleacetate + NH3 in the cytosol. Indole Acetamide Hydrolase (EC 3.5.1.4), encoded by lagg:B0E33_10030.
- o-Aminomuconate + H2O -> 4-Oxalocrotonate + NH3 in the cytosol. 2-Aminomuconate Aminohydrolase (EC 3.5.99.5), encoded by pcay:FRD00_12785 or mmai:sS8_3505.
- L-Tryptophan + H2O <-> indol + NH3 + Pyruvate in the cytosol. L-Tryptophan Indole-Lyase (Deaminating; Pyruvate-Forming) (EC 4.1.99.1), encoded by hiz:R2866_1769.
- 2 3-Hydroxyanthranilate + 4 O2 -> 2 O2- + Cinnavalininate + 2 H2O2 + 2 H+ in the cytosol. Hydorogen-peroxide:hydrogen-peroxide oxidoreductase (EC 1.11.1.21, 1.11.1.6), encoded by hic:NTHIC486_00046.
- 2-Oxoadipate + NAD + CoA <-> Glutaryl-CoA + NADH + CO2 in the cytosol. 2-Oxoadipate Dehydrogenase Complex (EC 1.2.4.2, 1.8.1.4, 2.3.1.61), encoded by hia:H733_0822.

Genes: lagg:B0E33_10030, pcay:FRD00_12785, mmai:sS8_3505, hiz:R2866_1769, hic:NTHIC486_00046, hia:H733_0822

Subsystem: Tryptophan metabolism